ROS detoxification in Staphylococcus aureus PPUKM 377 2009
Subsystem of AGORA2 Staphylococcus aureus PPUKM 377 2009, a genome-scale metabolic model of Staphylococcus aureus PPUKM 377 2009, version 2.01. It holds 3 reactions and 8 genes.

reaction | equation | compartment | EC | gene rule | PMID
SPODM: Superoxide Dismutase | 2 H+ + 2 superoxide -> Hydrogen peroxide + O2 | cytosol | 1.15.1.1 | (C768_RS0100550 or C768_RS0107395) or (C768_RS0107395 or C768_RS0100550) | -
THIORDXi: hydrogen peroxide reductase (thioredoxin) | Hydrogen peroxide + Reduced thioredoxin -> 2 H2O + Oxidized thioredoxin | cytosol | 1.11.1.7 | C768_RS0103810 or C768_RS0105300 or C768_RS0109365 or C768_RS0111970 or C768_RS0103845 | -
r0010: Hydrogen-Peroxide:Hydrogen-Peroxide Oxidoreductase Ec:1.11.1.6 | 2 Hydrogen peroxide -> 2 H2O + O2 | cytosol | 1.11.1.6 | C768_RS0106270 | -